AGORA2 Streptococcus agalactiae CCUG 28551: Fatty acid synthesis
Organism: Streptococcus agalactiae CCUG 28551
120 reactions and 9 genes.

- 10-methyl-undecanoyl-ACP + H+ + Malonyl-[acyl-carrier protein] -> 12-methyl-3-oxo-tridecanoyl-ACP + acyl carrier protein + CO2 in the cytosol. 10-methyl-undecanoyl-ACPmalonyl-[acyl-carrier-protein] C-acyltransferase (decarboxylating) (EC 2.3.1.41), encoded by (SAG0054_RS116900 or SAG0054_RS119475) and SAG0054_RS116875.
- 12-methyl-3-oxo-tridecanoyl-ACP + H+ + NADPH <-> 12-methyl-3-hydroxy-tridecanoyl-ACP + NADP+ in the cytosol. 12-methyl-3-oxo-tridecanoyl-ACPNADP+ oxidoreductase (EC 1.1.1.100), encoded by SAG0054_RS119510 or SAG0054_RS116895.
- 12-methyl-tridecanoyl-ACP + H+ + Malonyl-[acyl-carrier protein] -> 14-methyl-3-oxo-pentadecanoyl-ACP + acyl carrier protein + CO2 in the cytosol. 12-methyl-tridecanoyl-ACPmalonyl-[acyl-carrier-protein] C-acyltransferase (decarboxylating) (EC 2.3.1.41), encoded by SAG0054_RS116875 and (SAG0054_RS119475 or SAG0054_RS116900).
- 14-methyl-3-oxo-pentadecanoyl-ACP + H+ + NADPH <-> 14-methyl-3-hydroxy-pentadecanoyl-ACP + NADP+ in the cytosol. 14-methyl-3-oxo-pentadecanoyl-ACPNADP+ oxidoreductase (EC 1.1.1.100), encoded by SAG0054_RS119510 or SAG0054_RS116895.
- 2-methylpropionyl-ACP,isobutyryl-ACP + H+ + Malonyl-[acyl-carrier protein] -> 4-methyl-3-oxo-pentanoyl-ACP + acyl carrier protein + CO2 in the cytosol. 2-methylpropionyl-ACPmalonyl-[acyl-carrier-protein] C-acyltransferase (decarboxylating) (EC 2.3.1.41), encoded by (SAG0054_RS119475 or SAG0054_RS116900) and SAG0054_RS116875.
- 4-methyl-3-oxo-pentanoyl-ACP + H+ + NADPH <-> 4-methyl-3-hydroxy-pentanoyl-ACP + NADP+ in the cytosol. 4-methyl-3-oxo-pentanoyl-ACPNADP+ oxidoreductase (EC 1.1.1.100), encoded by SAG0054_RS119510 or SAG0054_RS116895.
- 3-methylbutanoyl-ACP,isovaleryl-ACP + H+ + Malonyl-[acyl-carrier protein] -> 5-methyl-3-oxo-hexanoyl-ACP + acyl carrier protein + CO2 in the cytosol. 3-methylbutanoyl-ACPmalonyl-[acyl-carrier-protein] C-acyltransferase (decarboxylating) (EC 2.3.1.41), encoded by SAG0054_RS116875 and (SAG0054_RS119475 or SAG0054_RS116900).
- 5-methyl-3-oxo-hexanoyl-ACP + H+ + NADPH <-> 5-methyl-3-hydroxy-hexanoyl-ACP + NADP+ in the cytosol. 5-methyl-3-oxo-hexanoyl-ACPNADP+ oxidoreductase (EC 1.1.1.100), encoded by SAG0054_RS116895 or SAG0054_RS119510.
- 5-methyl-3-hydroxy-hexanoyl-ACP -> 5-methyl-trans-hex-2-enoyl-ACP + H2O in the cytosol. 5-methyl-3-hydroxy-hexanoyl-ACP hydro-lyase (EC 4.2.1.59), no gene assigned.
- 5-methyl-trans-hex-2-enoyl-ACP + H+ + NADPH -> 5-methyl-hexanoyl-ACP + NADP+ in the cytosol. 5mthex2eACP[c][e]:nad[c]P+ oxidoreductase (A-specific) (EC 1.3.1.10), no gene assigned.
- 5-methyl-hexanoyl-ACP + H+ + Malonyl-[acyl-carrier protein] -> 7-methyl-3-oxo-octanoyl-ACP + acyl carrier protein + CO2 in the cytosol. 5-methyl-hexanoyl-ACPmalonyl-[acyl-carrier-protein] C-acyltransferase (decarboxylating) (EC 2.3.1.41), encoded by (SAG0054_RS116900 or SAG0054_RS119475) and SAG0054_RS116875.
- 7-methyl-3-oxo-octanoyl-ACP + H+ + NADPH <-> 7-methyl-3-hydroxy-octanoyl-ACP + NADP+ in the cytosol. 7-methyl-3-oxo-octanoyl-ACPNADP+ oxidoreductase (EC 1.1.1.100), encoded by SAG0054_RS116895 or SAG0054_RS119510.
- 7-methyl-3-hydroxy-octanoyl-ACP -> 7-methyl-trans-oct-2-enoyl-ACP + H2O in the cytosol. 7-methyl-3-hydroxy-octanoyl-ACP hydro-lyase (EC 4.2.1.59), no gene assigned.
- 7-methyl-trans-oct-2-enoyl-ACP + H+ + NADPH -> 7-methyl-octanoyl-ACP + NADP+ in the cytosol. 7mtoct2eACP[c][e]:nad[c]P+ oxidoreductase (A-specific) (EC 1.3.1.10), no gene assigned.
- 7-methyl-octanoyl-ACP + H+ + Malonyl-[acyl-carrier protein] -> 9-methyl-3-oxo-decanoyl-ACP + acyl carrier protein + CO2 in the cytosol. 7-methyl-octanoyl-ACPmalonyl-[acyl-carrier-protein] C-acyltransferase (decarboxylating) (EC 2.3.1.41), encoded by SAG0054_RS116875 and (SAG0054_RS116900 or SAG0054_RS119475).
- 9-methyl-3-oxo-decanoyl-ACP + H+ + NADPH <-> 9-methyl-3-hydroxy-decanoyl-ACP + NADP+ in the cytosol. 9-methyl-3-oxo-decanoyl-ACPNADP+ oxidoreductase (EC 1.1.1.100), encoded by SAG0054_RS116895 or SAG0054_RS119510.
- 9-methyl-3-hydroxy-decanoyl-ACP -> 9-methyl-trans-dec-2-enoyl-ACP + H2O in the cytosol. 9-methyl-3-hydroxy-decanoyl-ACP hydro-lyase (EC 4.2.1.59), no gene assigned.
- 9-methyl-trans-dec-2-enoyl-ACP + H+ + NADH -> 9-methyl-decanoyl-ACP + NAD+ in the cytosol. 9-methyl-trans-dec-2-enoyl-ACPNAD+ oxidoreductase (A-specific) (EC 1.3.1.9), no gene assigned.
- 9-methyl-decanoyl-ACP + H+ + Malonyl-[acyl-carrier protein] -> 11-methyl-3-oxo-dodecanoyl-ACP + acyl carrier protein + CO2 in the cytosol. 9-methyl-decanoyl-ACPmalonyl-[acyl-carrier-protein] C-acyltransferase (decarboxylating) (EC 2.3.1.41), encoded by (SAG0054_RS116900 or SAG0054_RS119475) and SAG0054_RS116875.
- 11-methyl-3-oxo-dodecanoyl-ACP + H+ + NADPH <-> 11-methyl-3-hydroxy-dodecanoyl-ACP + NADP+ in the cytosol. 11-methyl-3-oxo-dodecanoyl-ACPNADP+ oxidoreductase (EC 1.1.1.100), encoded by SAG0054_RS116895 or SAG0054_RS119510.
- 11-methyl-3-hydroxy-dodecanoyl-ACP -> 11-methyl-trans-dodec-2-enoyl-ACP + H2O in the cytosol. 11-methyl-3-hydroxy-dodecanoyl-ACP hydro-lyase (EC 4.2.1.59), no gene assigned.
- 11-methyl-trans-dodec-2-enoyl-ACP + H+ + NADH -> 11-methyl-dodecanoyl-ACP + NAD+ in the cytosol. 11-methyl-trans-dodec-2-enoyl-ACPNAD+ oxidoreductase (A-specific) (EC 1.3.1.9), no gene assigned.
- 11-methyl-dodecanoyl-ACP + H+ + Malonyl-[acyl-carrier protein] -> 13-methyl-3-oxo-tetra-decanoyl-ACP + acyl carrier protein + CO2 in the cytosol. 11-methyl-dodecanoyl-ACPmalonyl-[acyl-carrier-protein] C-acyltransferase (decarboxylating) (EC 2.3.1.41), encoded by (SAG0054_RS116900 or SAG0054_RS119475) and SAG0054_RS116875.
- 13-methyl-3-oxo-tetra-decanoyl-ACP + H+ + NADPH <-> 13-methyl-3-hydroxy-tetra-decanoyl-ACP + NADP+ in the cytosol. 13-methyl-3-oxo-tetra-decanoyl-ACPNADP+ oxidoreductase (EC 1.1.1.100), encoded by SAG0054_RS116895 or SAG0054_RS119510.
- 13-methyl-3-hydroxy-tetra-decanoyl-ACP -> 13-methyl-trans-tetra-dec-2-enoyl-ACP + H2O in the cytosol. 13-methyl-3-hydroxy-tetra-decanoyl-ACP hydro-lyase (EC 4.2.1.59), no gene assigned.
- 13-methyl-trans-tetra-dec-2-enoyl-ACP + H+ + NADH -> 13-methyl-tetra-decanoyl-ACP + NAD+ in the cytosol. 13-methyl-trans-tetra-dec-2-enoyl-ACPNAD+ oxidoreductase (A-specific) (EC 1.3.1.9), no gene assigned.
- 13-methyl-tetra-decanoyl-ACP + H+ + Malonyl-[acyl-carrier protein] -> 15-methyl-3-oxo-hexa-decanoyl-ACP + acyl carrier protein + CO2 in the cytosol. 13-methyl-tetra-decanoyl-ACPmalonyl-[acyl-carrier-protein] C-acyltransferase (decarboxylating) (EC 2.3.1.41), encoded by SAG0054_RS116875 and (SAG0054_RS119475 or SAG0054_RS116900).
- 15-methyl-3-oxo-hexa-decanoyl-ACP + H+ + NADPH <-> 15-methyl-3-hydroxy-hexa-decanoyl-ACP + NADP+ in the cytosol. 15-methyl-3-oxo-hexa-decanoyl-ACPNADP+ oxidoreductase (EC 1.1.1.100), encoded by SAG0054_RS116895 or SAG0054_RS119510.
- 15-methyl-3-hydroxy-hexa-decanoyl-ACP -> 15-methyl-trans-hexa-dec-2-enoyl-ACP + H2O in the cytosol. 15-methyl-3-hydroxy-hexa-decanoyl-ACP hydro-lyase (EC 4.2.1.59), no gene assigned.
- 15-methyl-trans-hexa-dec-2-enoyl-ACP + H+ + NADPH -> 15-methyl-hexa-decanoyl-ACP + NADP+ in the cytosol. 15mtpalm2eACP[c][e]:nad[c]P+ oxidoreductase (A-specific) (EC 1.3.1.10), no gene assigned.
- 2-methylbutanoyl-ACP,2-methylbutyryl-ACP + H+ + Malonyl-[acyl-carrier protein] -> 4-methyl-3-oxo-hexanoyl-ACP + acyl carrier protein + CO2 in the cytosol. 4-methyl-3-oxo-hexanoyl-ACPmalonyl-[acyl-carrier-protein] C-acyltransferase (decarboxylating) (EC 2.3.1.41), encoded by SAG0054_RS116875 and (SAG0054_RS116900 or SAG0054_RS119475).
- 4-methyl-3-oxo-hexanoyl-ACP + H+ + NADPH <-> 4-methyl-3-hydroxy-hexanoyl-ACP + NADP+ in the cytosol. 4-methyl-3-oxo-hexanoyl-ACPNADP+ oxidoreductase (EC 1.1.1.100), encoded by SAG0054_RS116895 or SAG0054_RS119510.
- 4-methyl-3-hydroxy-hexanoyl-ACP -> 4-methyl-trans-hex-2-enoyl-ACP + H2O in the cytosol. 4-methyl-3-hydroxy-hexanoyl-ACP hydro-lyase (EC 4.2.1.59), no gene assigned.
- 4-methyl-trans-hex-2-enoyl-ACP + H+ + NADPH -> 4-methyl-hexanoyl-ACP + NADP+ in the cytosol. 4mthex2eACP[c][e]:nad[c]P+ oxidoreductase (A-specific) (EC 1.3.1.10), no gene assigned.
- 4-methyl-hexanoyl-ACP + H+ + Malonyl-[acyl-carrier protein] -> 6-methyl-3-oxo-octanoyl-ACP + acyl carrier protein + CO2 in the cytosol. 4-methyl-hexanoyl-ACPmalonyl-[acyl-carrier-protein] C-acyltransferase (decarboxylating) (EC 2.3.1.41), encoded by (SAG0054_RS119475 or SAG0054_RS116900) and SAG0054_RS116875.
- 6-methyl-3-oxo-octanoyl-ACP + H+ + NADPH <-> 6-methyl-3-hydroxy-octanoyl-ACP + NADP+ in the cytosol. 6-methyl-3-oxo-octanoyl-ACPNADP+ oxidoreductase (EC 1.1.1.100), encoded by SAG0054_RS119510 or SAG0054_RS116895.
- 6-methyl-3-hydroxy-octanoyl-ACP -> 6-methyl-trans-oct-2-enoyl-ACP + H2O in the cytosol. 6-methyl-3-hydroxy-octanoyl-ACP hydro-lyase (EC 4.2.1.59), no gene assigned.
- 6-methyl-trans-oct-2-enoyl-ACP + H+ + NADH -> 6-methyl-octanoyl-ACP + NAD+ in the cytosol. 6-methyl-trans-oct-2-enoyl-ACPNAD+ oxidoreductase (A-specific) (EC 1.3.1.9), no gene assigned.
- 6-methyl-octanoyl-ACP + H+ + Malonyl-[acyl-carrier protein] -> 8-methyl-3-oxo-decanoyl-ACP + acyl carrier protein + CO2 in the cytosol. 6-methyl-octanoyl-ACPmalonyl-[acyl-carrier-protein] C-acyltransferase (decarboxylating) (EC 2.3.1.41), encoded by (SAG0054_RS119475 or SAG0054_RS116900) and SAG0054_RS116875.
- 8-methyl-3-oxo-decanoyl-ACP + H+ + NADPH <-> 8-methyl-3-hydroxy-decanoyl-ACP + NADP+ in the cytosol. 8-methyl-3-oxo-decanoyl-ACPNADP+ oxidoreductase (EC 1.1.1.100), encoded by SAG0054_RS119510 or SAG0054_RS116895.
- 8-methyl-3-hydroxy-decanoyl-ACP -> 8-methyl-trans-dec-2-enoyl-ACP + H2O in the cytosol. 8-methyl-3-hydroxy-decanoyl-ACP hydro-lyase (EC 4.2.1.59), no gene assigned.
- 8-methyl-trans-dec-2-enoyl-ACP + H+ + NADH -> 8-methyl-decanoyl-ACP + NAD+ in the cytosol. 8-methyl-trans-dec-2-enoyl-ACPNAD+ oxidoreductase (A-specific) (EC 1.3.1.9), no gene assigned.
- 8-methyl-decanoyl-ACP + H+ + Malonyl-[acyl-carrier protein] -> 10-methyl-3-oxo-dodecanoyl-ACP + acyl carrier protein + CO2 in the cytosol. 8-methyl-decanoyl-ACPmalonyl-[acyl-carrier-protein] C-acyltransferase (decarboxylating) (EC 2.3.1.41), encoded by SAG0054_RS116875 and (SAG0054_RS119475 or SAG0054_RS116900).
- 10-methyl-3-oxo-dodecanoyl-ACP + H+ + NADPH <-> 10-methyl-3-hydroxy-dodecanoyl-ACP + NADP+ in the cytosol. 10-methyl-3-oxo-dodecanoyl-ACPNADP+ oxidoreductase (EC 1.1.1.100), encoded by SAG0054_RS116895 or SAG0054_RS119510.
- 10-methyl-3-hydroxy-dodecanoyl-ACP -> 10-methyl-trans-dodec-2-enoyl-ACP + H2O in the cytosol. 10-methyl-3-hydroxy-dodecanoyl-ACP hydro-lyase (EC 4.2.1.59), no gene assigned.
- 10-methyl-trans-dodec-2-enoyl-ACP + H+ + NADH -> 10-methyl-dodecanoyl-ACP + NAD+ in the cytosol. 10-methyl-trans-dodec-2-enoyl-ACPNAD+ oxidoreductase (A-specific) (EC 1.3.1.9), no gene assigned.
- 10-methyl-dodecanoyl-ACP + H+ + Malonyl-[acyl-carrier protein] -> 12-methyl-3-oxo-tetra-decanoyl-ACP + acyl carrier protein + CO2 in the cytosol. 10-methyl-dodecanoyl-ACPmalonyl-[acyl-carrier-protein] C-acyltransferase (decarboxylating) (EC 2.3.1.41), encoded by (SAG0054_RS116900 or SAG0054_RS119475) and SAG0054_RS116875.
- 12-methyl-3-oxo-tetra-decanoyl-ACP + H+ + NADPH <-> 12-methyl-3-hydroxy-tetra-decanoyl-ACP + NADP+ in the cytosol. 12-methyl-3-oxo-tetra-decanoyl-ACPNADP+ oxidoreductase (EC 1.1.1.100), encoded by SAG0054_RS119510 or SAG0054_RS116895.
- 12-methyl-3-hydroxy-tetra-decanoyl-ACP -> 12-methyl-trans-tetra-dec-2-enoyl-ACP + H2O in the cytosol. 12-methyl-3-hydroxy-tetra-decanoyl-ACP hydro-lyase (EC 4.2.1.59), no gene assigned.
- 12-methyl-trans-tetra-dec-2-enoyl-ACP + H+ + NADH -> 12-methyl-tetra-decanoyl-ACP + NAD+ in the cytosol. 12-methyl-trans-tetra-dec-2-enoyl-ACPNAD+ oxidoreductase (A-specific) (EC 1.3.1.9), no gene assigned.
- 12-methyl-tetra-decanoyl-ACP + H+ + Malonyl-[acyl-carrier protein] -> 14-methyl-3-oxo-hexa-decanoyl-ACP + acyl carrier protein + CO2 in the cytosol. 12-methyl-tetra-decanoyl-ACPmalonyl-[acyl-carrier-protein] C-acyltransferase (decarboxylating) (EC 2.3.1.41), encoded by (SAG0054_RS119475 or SAG0054_RS116900) and SAG0054_RS116875.
- 14-methyl-3-oxo-hexa-decanoyl-ACP + H+ + NADPH <-> 14-methyl-3-hydroxy-hexa-decanoyl-ACP + NADP+ in the cytosol. 14-methyl-3-oxo-hexa-decanoyl-ACPNADP+ oxidoreductase (EC 1.1.1.100), encoded by SAG0054_RS116895 or SAG0054_RS119510.
- 14-methyl-3-hydroxy-hexa-decanoyl-ACP -> 14-methyl-trans-hexa-dec-2-enoyl-ACP + H2O in the cytosol. 14-methyl-3-hydroxy-hexa-decanoyl-ACP hydro-lyase (EC 4.2.1.59), no gene assigned.
- 14-methyl-trans-hexa-dec-2-enoyl-ACP + H+ + NADH -> 14-methyl-hexa-decanoyl-ACP + NAD+ in the cytosol. 14-methyl-trans-hexa-dec-2-enoyl-ACPNAD+ oxidoreductase (A-specific) (EC 1.3.1.9), no gene assigned.
- 4-methyl-pentanoyl-ACP + H+ + Malonyl-[acyl-carrier protein] -> 6-methyl-3-oxo-heptanoyl-ACP + acyl carrier protein + CO2 in the cytosol. 4-methyl-pentanoyl-ACPmalonyl-[acyl-carrier-protein] C-acyltransferase (decarboxylating) (EC 2.3.1.41), encoded by (SAG0054_RS119475 or SAG0054_RS116900) and SAG0054_RS116875.
- 6-methyl-3-oxo-heptanoyl-ACP + H+ + NADPH <-> 6-methyl-3-hydroxy-heptanoyl-ACP + NADP+ in the cytosol. 6-methyl-3-oxo-heptanoyl-ACPNADP+ oxidoreductase (EC 1.1.1.100), encoded by SAG0054_RS116895 or SAG0054_RS119510.
- 6-methyl-heptanoyl-ACP + H+ + Malonyl-[acyl-carrier protein] -> 8-methyl-3-oxo-nonanoyl-ACP + acyl carrier protein + CO2 in the cytosol. 6-methyl-heptanoyl-ACPmalonyl-[acyl-carrier-protein] C-acyltransferase (decarboxylating) (EC 2.3.1.41), encoded by (SAG0054_RS116900 or SAG0054_RS119475) and SAG0054_RS116875.
- 8-methyl-3-oxo-nonanoyl-ACP + H+ + NADPH <-> 8-methyl-3-hydroxy-nonanoyl-ACP + NADP+ in the cytosol. 8-methyl-3-oxo-nonanoyl-ACPNADP+ oxidoreductase (EC 1.1.1.100), encoded by SAG0054_RS119510 or SAG0054_RS116895.
- 8-methyl-nonanoyl-ACP + H+ + Malonyl-[acyl-carrier protein] -> 10-methyl-3-oxo-undecanoyl-ACP + acyl carrier protein + CO2 in the cytosol. 8-methyl-nonanoyl-ACPmalonyl-[acyl-carrier-protein] C-acyltransferase (decarboxylating) (EC 2.3.1.41), encoded by SAG0054_RS116875 and (SAG0054_RS119475 or SAG0054_RS116900).
- 10-methyl-3-oxo-undecanoyl-ACP + H+ + NADPH <-> 10-methyl-3-hydroxy-undecanoyl-ACP + NADP+ in the cytosol. 10-methyl-3-oxo-undecanoyl-ACPNADP+ oxidoreductase (EC 1.1.1.100), encoded by SAG0054_RS119510 or SAG0054_RS116895.
- 2-Methylprop-2-enoyl-CoA + H2O -> (S)-3-Hydroxyisobutyryl-CoA in the cytosol. 3-hydroxyacyl-CoA dehydratase (3-hydroxyisobutyryl-CoA) (EC 4.2.1.17), encoded by WP_000667365.1.
- 2-methylcrotonoyl-CoA(4-) + H2O <-> (2S,3S)-3-hydroxy-2-methylbutanoyl-CoA(4-) in the cytosol. 2-Methylprop-2-enoyl-CoA (2-Methylbut-2-enoyl-CoA) (EC 4.2.1.17), encoded by WP_000667365.1.
- (2S,3S)-3-hydroxy-2-methylbutanoyl-CoA(4-) + NAD+ <-> 2-methylacetoacetyl-CoA(4-) + H+ + NADH in the cytosol. 3-hydroxyacyl-CoA dehydrogenase (2-Methylacetoacetyl-CoA) (EC 1.1.1.35), encoded by (unknown gene and SAG0054_RS113890) or SAG0054_RS113890.
- ATP + CoA + tetradecanoate (n-C14:0) -> AMP + Diphosphate + Tetradecanoyl-CoA (n-C14:0CoA) in the cytosol. Fatty-Acid- Coenzyme A Ligase (Tetradecanoate) (EC 6.2.1.3), encoded by SAG0054_RS112560 or QOR44_RS02590.
- ATP + CoA + Hexadecanoate (n-C16:0) -> AMP + Palmitoyl-CoA (n-C16:0CoA) + Diphosphate in the cytosol. C160 Fatty Acid Activation (EC 6.2.1.3), encoded by QOR44_RS02590 or SAG0054_RS112560.
- ATP + CoA + Hexadecenoate (n-C16:1) <-> AMP + Hexadecenoyl-CoA (n-C16:1CoA) + Diphosphate in the cytosol. Fatty-Acid- Coenzyme A Ligase (Hexadecenoate), encoded by QOR44_RS02590 or SAG0054_RS112560.
- ATP + CoA + octadecanoate (n-C18:0) -> AMP + Diphosphate + Stearoyl-CoA (n-C18:0CoA) in the cytosol. C180 Fatty Acid Activation (EC 6.2.1.3), encoded by SAG0054_RS112560 or QOR44_RS02590.
- ATP + CoA + octadecenoate (n-C18:1) -> AMP + Octadecenoyl-CoA (n-C18:1CoA) + Diphosphate in the cytosol. C181 Fatty Acid Activation (EC 6.2.1.3), encoded by QOR44_RS02590 or SAG0054_RS112560.
- ATP + CoA + Fatty acid (Anteiso-C15:0) <-> fa4coa,Anteiso-C15:0 CoA Anteisopentadecanoyl-CoA + AMP + Diphosphate in the cytosol. fatty-acid--CoA ligase (ANTEISO15) (EC 6.2.1.3), encoded by QOR44_RS02590 or SAG0054_RS112560.
- ATP + CoA + Fatty acid (Anteiso-C17:0) <-> fa12coa,Anteiso-C17:0 CoA Anteisoheptadecanoyl-CoA + AMP + Diphosphate in the cytosol. fatty-acid--CoA ligase (ANTEISO17) (EC 6.2.1.3), encoded by QOR44_RS02590 or SAG0054_RS112560.
- ATP + CoA + Fatty acid (Iso-C14:0) <-> AMP + fa1coa,Iso-C14:0 CoA Isotetradecanoyl-CoA + Diphosphate in the cytosol. fatty-acid--CoA ligase (ISO14) (EC 6.2.1.3), encoded by SAG0054_RS112560 or QOR44_RS02590.
- ATP + CoA + Fatty acid (Iso-C15:0) <-> AMP + fa3coa,Iso-C15:0 CoA Isopentadecanoyl-CoA + Diphosphate in the cytosol. fatty-acid--CoA ligase (ISO15) (EC 6.2.1.3), encoded by QOR44_RS02590 or SAG0054_RS112560.
- ATP + CoA + Fatty acid (iso-C16:0) <-> AMP + fa6coa,Iso-C16:0 CoA Isohexadecanoyl-CoA + Diphosphate in the cytosol. fatty-acid--CoA ligase (ISO16) (EC 6.2.1.3), encoded by QOR44_RS02590 or SAG0054_RS112560.
- ATP + CoA + Fatty acid (Iso-C17:0) <-> AMP + fa11coa, Iso-C17:0 CoA Isoheptadecanoyl-CoA + Diphosphate in the cytosol. fatty-acid--CoA ligase (ISO17) (EC 6.2.1.3), encoded by SAG0054_RS112560 or QOR44_RS02590.
- Acetoacetyl-CoA + H+ + NADH <-> (S)-3-hydroxybutanoyl-CoA(4-) + NAD+ in the cytosol. 3-hydroxyacyl-CoA dehydrogenase (acetoacetyl-CoA) (EC 1.1.1.35), encoded by (SAG0054_RS113890 and unknown gene) or SAG0054_RS113890.
- (S)-3-hydroxybutanoyl-CoA(4-) <-> crotonoyl-CoA(4-) + H2O in the cytosol. 3-hydroxyacyl-CoA dehydratase (3-hydroxybutanoyl-CoA) (EC 4.2.1.17), encoded by WP_000667365.1.
- 3-Oxohexanoyl-CoA + H+ + NADH <-> (S)-3-Hydroxyhexanoyl-CoA + NAD+ in the cytosol. 3-hydroxyacyl-CoA dehydrogenase (3-oxohexanoyl-CoA) (EC 1.1.1.35), encoded by (unknown gene and SAG0054_RS113890) or SAG0054_RS113890.
- 3-Oxooctanoyl-CoA + H+ + NADH <-> (S)-3-Hydroxyoctanoyl-CoA + NAD+ in the cytosol. 3-hydroxyacyl-CoA dehydrogenase (3-oxooctanoyl-CoA) (EC 1.1.1.35), encoded by (unknown gene and SAG0054_RS113890) or SAG0054_RS113890.
- (S)-3-Hydroxyoctanoyl-CoA <-> H2O + trans-Oct-2-enoyl-CoA in the cytosol. 3-hydroxyacyl-CoA dehydratase (3-hydroxyoctanoyl-CoA) (EC 4.2.1.17), encoded by WP_000667365.1.
- 3-Oxodecanoyl-CoA + H+ + NADH <-> (S)-3-Hydroxydecanoyl-CoA + NAD+ in the cytosol. 3-hydroxyacyl-CoA dehydrogenase (3-oxodecanoyl-CoA) (EC 1.1.1.35), encoded by (SAG0054_RS113890 and unknown gene) or SAG0054_RS113890.
- (S)-3-Hydroxydecanoyl-CoA <-> trans-Dec-2-enoyl-CoA + H2O in the cytosol. 3-hydroxyacyl-CoA dehydratase (3-hydroxydecanoyl-CoA) (EC 4.2.1.17), encoded by WP_000667365.1.
- 3-Oxododecanoyl-CoA + H+ + NADH <-> (S)-3-Hydroxydodecanoyl-CoA + NAD+ in the cytosol. 3-hydroxyacyl-CoA dehydrogenase (3-oxododecanoyl-CoA) (EC 1.1.1.35), encoded by (unknown gene and SAG0054_RS113890) or SAG0054_RS113890.
- (S)-3-Hydroxydodecanoyl-CoA <-> trans-Dodec-2-enoyl-CoA + H2O in the cytosol. 3-hydroxyacyl-CoA dehydratase (3-hydroxydodecanoyl-CoA) (EC 4.2.1.17), encoded by WP_000667365.1.
- 3-Oxotetradecanoyl-CoA + H+ + NADH <-> (S)-3-Hydroxytetradecanoyl-CoA + NAD+ in the cytosol. 3-hydroxyacyl-CoA dehydrogenase (3-oxotetradecanoyl-CoA) (EC 1.1.1.35), encoded by (SAG0054_RS113890 and unknown gene) or SAG0054_RS113890.
- (S)-3-Hydroxytetradecanoyl-CoA <-> H2O + trans-Tetradec-2-enoyl-CoA in the cytosol. 3-hydroxyacyl-CoA dehydratase (3-hydroxytetradecanoyl-CoA) (EC 4.2.1.17), encoded by WP_000667365.1.
- 3-oxopalmitoyl-CoA(4-) + H+ + NADH <-> (S)-3-Hydroxyhexadecanoyl-CoA + NAD+ in the cytosol. 3-hydroxyacyl-CoA dehydrogenase (3-oxohexadecanoyl-CoA) (EC 1.1.1.35), encoded by (unknown gene and SAG0054_RS113890) or SAG0054_RS113890.
- (S)-3-Hydroxyhexadecanoyl-CoA <-> H2O + trans-Hexadec-2-enoyl-CoA in the cytosol. 3-hydroxyacyl-CoA dehydratase (3-hydroxyhexadecanoyl-CoA) (EC 4.2.1.17), encoded by WP_000667365.1.
- (3S)-3-Hydroxyadipyl-CoA + NAD+ -> H+ + NADH + 3-Oxoadipyl-CoA in the cytosol. 3-hydroxyadipyl-CoA dehydrogenase (NADH) (EC 1.1.1.35), encoded by (SAG0054_RS113890 and unknown gene) or SAG0054_RS113890.
- Acetyl-ACP + H+ + Malonyl-[acyl-carrier protein] -> acyl carrier protein + Acetoacetyl-ACP + CO2 in the cytosol. beta-ketoacyl-ACP synthase (EC 2.3.1.41), encoded by (SAG0054_RS119475 or SAG0054_RS116900) and SAG0054_RS116875.
- Acetoacetyl-ACP + H+ + NADPH <-> (3R)-3-Hydroxyacyl-[acyl-carrier protein] + NADP+ in the cytosol. 3-oxoacyl-[acyl-carrier-protein] reductase (n-C4:0) (EC 1.1.1.100), encoded by SAG0054_RS119510 or SAG0054_RS116895.
- (3R)-3-Hydroxyacyl-[acyl-carrier protein] -> But-2-enoyl-[acyl-carrier protein] + H2O in the cytosol. 3-hydroxyacyl-[acyl-carrier-protein] dehydratase (n-C4:0) (EC 4.2.1.59), no gene assigned.
- But-2-enoyl-[acyl-carrier protein] + H+ + NADH -> Butyryl-ACP (n-C4:0ACP) + NAD+ in the cytosol. enoyl-[acyl-carrier-protein] reductase (NADH) (n-C4:0) (EC 1.3.1.9), no gene assigned.
- Butyryl-ACP (n-C4:0ACP) + H+ + Malonyl-[acyl-carrier protein] -> 3-Oxohexanoyl-[acyl-carrier protein] + acyl carrier protein + CO2 in the cytosol. 3-oxoacyl-[acyl-carrier-protein] synthase (n-C6:0) (EC 2.3.1.41), encoded by SAG0054_RS116875 and (SAG0054_RS116900 or SAG0054_RS119475).
- 3-Oxohexanoyl-[acyl-carrier protein] + H+ + NADPH <-> (R)-3-Hydroxyhexanoyl-[acyl-carrier protein] + NADP+ in the cytosol. 3-oxoacyl-[acyl-carrier-protein] reductase (n-C6:0) (EC 1.1.1.100), encoded by SAG0054_RS119510 or SAG0054_RS116895.
- (R)-3-Hydroxyhexanoyl-[acyl-carrier protein] -> H2O + trans-Hex-2-enoyl-[acyl-carrier protein] in the cytosol. 3-hydroxyacyl-[acyl-carrier-protein] dehydratase (n-C6:0) (EC 4.2.1.59), no gene assigned.
- H+ + NADH + trans-Hex-2-enoyl-[acyl-carrier protein] -> Hexanoyl-ACP (n-C6:0ACP) + NAD+ in the cytosol. enoyl-[acyl-carrier-protein] reductase (NADH) (n-C6:0) (EC 1.3.1.9), no gene assigned.
- H+ + Hexanoyl-ACP (n-C6:0ACP) + Malonyl-[acyl-carrier protein] -> 3-Oxooctanoyl-[acyl-carrier protein] + acyl carrier protein + CO2 in the cytosol. 3-oxoacyl-[acyl-carrier-protein] synthase (n-C8:0) (EC 2.3.1.41), encoded by (SAG0054_RS119475 or SAG0054_RS116900) and SAG0054_RS116875.
- 3-Oxooctanoyl-[acyl-carrier protein] + H+ + NADPH <-> (R)-3-Hydroxyoctanoyl-[acyl-carrier protein] + NADP+ in the cytosol. 3-oxoacyl-[acyl-carrier-protein] reductase (n-C8:0) (EC 1.1.1.100), encoded by SAG0054_RS119510 or SAG0054_RS116895.
- (R)-3-Hydroxyoctanoyl-[acyl-carrier protein] -> H2O + trans-Oct-2-enoyl-[acyl-carrier protein] in the cytosol. 3-hydroxyacyl-[acyl-carrier-protein] dehydratase (n-C8:0) (EC 4.2.1.59), no gene assigned.
- H+ + NADH + trans-Oct-2-enoyl-[acyl-carrier protein] -> NAD+ + Octanoyl-ACP (n-C8:0ACP) in the cytosol. enoyl-[acyl-carrier-protein] reductase (NADH) (n-C8:0) (EC 1.3.1.9), no gene assigned.
- H+ + Malonyl-[acyl-carrier protein] + Octanoyl-ACP (n-C8:0ACP) -> 3-Oxodecanoyl-[acyl-carrier protein] + acyl carrier protein + CO2 in the cytosol. 3-oxoacyl-[acyl-carrier-protein] synthase (n-C10:0) (EC 2.3.1.41), encoded by SAG0054_RS116875 and (SAG0054_RS116900 or SAG0054_RS119475).
- 3-Oxodecanoyl-[acyl-carrier protein] + H+ + NADPH <-> (R)-3-Hydroxydecanoyl-[acyl-carrier protein] + NADP+ in the cytosol. 3-oxoacyl-[acyl-carrier-protein] reductase (n-C10:0) (EC 1.1.1.100), encoded by SAG0054_RS119510 or SAG0054_RS116895.
- (R)-3-Hydroxydecanoyl-[acyl-carrier protein] -> H2O + trans-Dec-2-enoyl-[acyl-carrier protein] in the cytosol. 3-hydroxyacyl-[acyl-carrier-protein] dehydratase (n-C10:0) (EC 4.2.1.59), no gene assigned.
- H+ + NADH + trans-Dec-2-enoyl-[acyl-carrier protein] -> Decanoyl-ACP (n-C10:0ACP) + NAD+ in the cytosol. enoyl-[acyl-carrier-protein] reductase (NADH) (n-C10:0) (EC 1.3.1.9), no gene assigned.
- Decanoyl-ACP (n-C10:0ACP) + H+ + Malonyl-[acyl-carrier protein] -> 3-Oxododecanoyl-[acyl-carrier protein] + acyl carrier protein + CO2 in the cytosol. 3-oxoacyl-[acyl-carrier-protein] synthase (n-C12:0) (EC 2.3.1.41), encoded by SAG0054_RS116875 and (SAG0054_RS119475 or SAG0054_RS116900).
- 3-Oxododecanoyl-[acyl-carrier protein] + H+ + NADPH <-> (R)-3-Hydroxydodecanoyl-[acyl-carrier protein] + NADP+ in the cytosol. 3-oxoacyl-[acyl-carrier-protein] reductase (n-C12:0) (EC 1.1.1.100), encoded by SAG0054_RS116895 or SAG0054_RS119510.
- (R)-3-Hydroxydodecanoyl-[acyl-carrier protein] -> H2O + trans-Dodec-2-enoyl-[acyl-carrier protein] in the cytosol. 3-hydroxyacyl-[acyl-carrier-protein] dehydratase (n-C12:0) (EC 4.2.1.59), no gene assigned.
- H+ + NADH + trans-Dodec-2-enoyl-[acyl-carrier protein] -> Dodecanoyl-ACP (n-C12:0ACP) + NAD+ in the cytosol. enoyl-[acyl-carrier-protein] reductase (NADH) (n-C12:0) (EC 1.3.1.9), no gene assigned.
- Dodecanoyl-ACP (n-C12:0ACP) + H+ + Malonyl-[acyl-carrier protein] -> 3-Oxotetradecanoyl-[acyl-carrier protein] + acyl carrier protein + CO2 in the cytosol. 3-oxoacyl-[acyl-carrier-protein] synthase (n-C14:0) (EC 2.3.1.41), encoded by SAG0054_RS116875 and (SAG0054_RS116900 or SAG0054_RS119475).
- 3-Oxotetradecanoyl-[acyl-carrier protein] + H+ + NADPH <-> (R)-3-Hydroxytetradecanoyl-[acyl-carrier protein] + NADP+ in the cytosol. 3-oxoacyl-[acyl-carrier-protein] reductase (n-C14:0) (EC 1.1.1.100), encoded by SAG0054_RS116895 or SAG0054_RS119510.
- (R)-3-Hydroxytetradecanoyl-[acyl-carrier protein] -> H2O + trans-Tetradec-2-enoyl-[acyl-carrier protein] in the cytosol. 3-hydroxyacyl-[acyl-carrier-protein] dehydratase (n-C14:0) (EC 4.2.1.59), no gene assigned.
- H+ + NADH + trans-Tetradec-2-enoyl-[acyl-carrier protein] -> Myristoyl-ACP (n-C14:0ACP) + NAD+ in the cytosol. enoyl-[acyl-carrier-protein] reductase (NADH) (n-C14:0) (EC 1.3.1.9), no gene assigned.
- H+ + Malonyl-[acyl-carrier protein] + Myristoyl-ACP (n-C14:0ACP) -> 3-Oxohexadecanoyl-[acyl-carrier protein] + acyl carrier protein + CO2 in the cytosol. 3-oxoacyl-[acyl-carrier-protein] synthase (n-C16:0) (EC 2.3.1.41), encoded by SAG0054_RS116875 and (SAG0054_RS116900 or SAG0054_RS119475).
- 3-Oxohexadecanoyl-[acyl-carrier protein] + H+ + NADPH <-> R-3-hydroxypalmitoyl-[acyl-carrier protein] + NADP+ in the cytosol. 3-oxoacyl-[acyl-carrier-protein] reductase (n-C16:0) (EC 1.1.1.100), encoded by SAG0054_RS119510 or SAG0054_RS116895.
- R-3-hydroxypalmitoyl-[acyl-carrier protein] -> H2O + trans-Hexadec-2-enoyl-[acyl-carrier protein] in the cytosol. 3-hydroxyacyl-[acyl-carrier-protein] dehydratase (n-C16:0) (EC 4.2.1.59), no gene assigned.
- H+ + NADH + trans-Hexadec-2-enoyl-[acyl-carrier protein] -> NAD+ + Palmitoyl-ACP (n-C16:0ACP) in the cytosol. enoyl-[acyl-carrier-protein] reductase (NADH) (n-C16:0) (EC 1.3.1.9), no gene assigned.
- H+ + Malonyl-[acyl-carrier protein] + Palmitoyl-ACP (n-C16:0ACP) -> 3-Oxooctadecanoyl-[acyl-carrier protein] + acyl carrier protein + CO2 in the cytosol. 3-oxoacyl-[acyl-carrier-protein] synthase (n-C18:0) (EC 2.3.1.41), encoded by SAG0054_RS116875 and (SAG0054_RS119475 or SAG0054_RS116900).
- 3-Oxooctadecanoyl-[acyl-carrier protein] + H+ + NADPH <-> (R)-3-Hydroxyoctadecanoyl-[acyl-carrier protein] + NADP+ in the cytosol. 3-oxoacyl-[acyl-carrier-protein] reductase (n-C18:0) (EC 1.1.1.100), encoded by SAG0054_RS119510 or SAG0054_RS116895.
- (R)-3-Hydroxyoctadecanoyl-[acyl-carrier protein] -> H2O + trans-octadec-2-enoyl-[acyl-carrier protein] in the cytosol. 3-hydroxyacyl-[acyl-carrier-protein] dehydratase (n-C18:0) (EC 4.2.1.59), no gene assigned.
- H+ + NADH + trans-octadec-2-enoyl-[acyl-carrier protein] -> NAD+ + Octadecanoyl-ACP (n-C18:0ACP) in the cytosol. enoyl-[acyl-carrier-protein] reductase (NADH) (n-C18:0) (EC 1.3.1.9), no gene assigned.